One subsystem of Path2Models BMID000000141165, a genome-scale metabolic model of Plasmodium falciparum (isolate Dd2): 7 reactions and 2 genes.
The model assigns no subsystems; reactions are grouped by the KEGG pathway of their KEGG reaction, so a group may be only a fragment of its pathway. Arrows are two-way because the pipeline did not curate directions.

- H(+) + pyridoxamine 5'-phosphate(1-) + ADP <-> ATP + pyridoxaminium(1+) in the intracellular. ATP:pyridoxal 5'-phosphotransferase (EC 2.7.1.35), encoded by PFDG_04483.
- H2O + pyridoxamine 5'-phosphate(1-) <-> pyridoxaminium(1+) + phosphate in the intracellular. pyridoxamine-5'-phosphate phosphohydrolase (EC 3.1.3.74), encoded by PFDG_04483.
- H(+) + pyridoxine 5'-phosphate(2-) + ADP <-> ATP + pyridoxine in the intracellular. ATP:pyridoxine 5'-phosphotransferase (EC 2.7.1.-, 2.7.1.35), encoded by PFDG_04483.
- H2O + pyridoxine 5'-phosphate(2-) <-> pyridoxine + phosphate in the intracellular. pyridoxine-5'-phosphate phosphohydrolase (EC 3.1.3.74), encoded by PFDG_04483.
- H(+) + pyridoxal 5'-phosphate + 3 H2O + L-glutamate + phosphate <-> D-ribulose 5-phosphate(2-) + L-glutamine zwitterion + D-glyceraldehyde 3-phosphate in the intracellular. Pyridoxal 5-phosphate synthase (EC 4.3.3.6), encoded by PFDG_03138.
- H(+) + pyridoxal 5'-phosphate + ADP <-> ATP + pyridoxal in the intracellular. ATP:pyridoxal 5'-phosphotransferase (EC 2.7.1.35), encoded by PFDG_04483.
- pyridoxal + phosphate <-> pyridoxal 5'-phosphate + H2O in the intracellular. pyridoxal-5'-phosphate phosphohydrolase (EC 3.1.3.74), encoded by PFDG_04483.

Subsystem: Vitamin B6 metabolism